Cardiolipin Biosynthesis CL(11:0/a-17:0/i-18:0/i-19:0) (SMP0613350)

Organism: Rattus norvegicus
Category: Metabolite Pathway / Metabolic
Propagated by homology from SMP0186544

Description
Cardiolipin (CL) is an important component of the inner mitochondrial membrane where it constitutes about 20% of the total lipid composition. It is essential for the optimal function of numerous enzymes that are involved in mitochondrial energy metabolism (Wikipedia). Cardiolipin biosynthesis occurs mainly in the mitochondria, but there also exists an alternative synthesis route for CDP-diacylglycerol that takes place in the endoplasmic reticulum. This second route may supplement this pathway. All membrane-localized enzymes are coloured dark green in the image. First, dihydroxyacetone phosphate (or glycerone phosphate) from glycolysis is used by the cytosolic enzyme glycerol-3-phosphate dehydrogenase [NAD(+)] to synthesize sn-glycerol 3-phosphate. Second, the mitochondrial outer membrane enzyme glycerol-3-phosphate acyltransferase esterifies an acyl-group to the sn-1 position of sn-glycerol 3-phosphate to form 1-acyl-sn-glycerol 3-phosphate (lysophosphatidic acid or LPA). Third, the enzyme 1-acyl-sn-glycerol-3-phosphate acyltransferase converts LPA into phosphatidic acid (PA or 1,2-diacyl-sn-glycerol 3-phosphate) by esterifying an acyl-group to the sn-2 position of the glycerol backbone. PA is then transferred to the inner mitochondrial membrane to continue cardiolipin synthesis. Fourth, magnesium-dependent phosphatidate cytidylyltransferase catalyzes the conversion of PA into CDP-diacylglycerol. Fifth, CDP-diacylglycerol--glycerol-3-phosphate 3-phosphatidyltransferase synthesizes phosphatidylglycerophosphate (PGP). Sixth, phosphatidylglycerophosphatase and protein-tyrosine phosphatase dephosphorylates PGP to form phosphatidylglycerol (PG). Last, cardiolipin synthase catalyzes the synthesis of cardiolipin by transferring a phosphatidyl group from a second CDP-diacylglycerol to PG. It requires a divalent metal cation cofactor.

References
PMID 15057822, PMID 22673903, PMID 15489334, PMID 15632090